Reactions with no subsystem in Pseudomonas mandelii (part 4 of 4)
Subsystem of Pseudomonas_mandelii (AuReMe/HoloInteract), a genome-scale metabolic model of Pseudomonas mandelii. It holds 588 reactions and 663 genes.

455. endopeptidase La (3.4.21.53-RXN)
   a protein + H2O -> 2 a peptide + 2 H+  (cytosol)
   Genes: (K3369_RS10965) or (K3369_RS25485)

456. Clp protease ClpP (3.4.21.92-RXN)
   a protein + ATP + 2 H2O -> 2 a peptide + ADP + phosphate + 3 H+  (cytosol)
   Genes: (K3369_RS10960) or (K3369_RS10955) or (K3369_RS11450) or (K3369_RS13105) or (K3369_RS21055)

457. serralysin family metalloprotease (3.4.24.40-RXN)
   H2O + a protein -> 2 H+ + 2 a peptide  (cytosol)
   Genes: K3369_RS15750

458. arginyltransferase (ARGINYLTRANSFERASE-RXN)
   an L-arginyl-[tRNAArg] + a protein -> a tRNAArg + an N-terminal arginyl-[protein]  (cytosol)
   Genes: K3369_RS11460

459. leucyltransferase (RXN-17847)
   an L-phenylalanyl-[tRNAPhe] + an N-terminal arginyl-[protein] -> L-phenylalanyl-L-arginyl-[protein] + a tRNAPhe + H+  (cytosol)
   Genes: (K3369_RS11460) or (K3369_RS11465)

460. ATP-dependent protease ATPase subunit HslU (RXN-11136)
   a protein + ATP + H2O -> 2 a peptide + ADP + phosphate  (cytosol)
   Genes: (K3369_RS02930) or (K3369_RS02925)

461. ATP-dependent zinc metalloprotease FtsH (RXN-21299)
   a protein + 2 H2O + ATP -> 2 a peptide + ADP + phosphate + 3 H+  (cytosol)
   Genes: (K3369_RS12785) or (K3369_RS04860)

462. metalloprotease TldD (RXN0-3221)
   a protein + H2O -> 2 a peptide + 2 H+  (cytosol)
   Genes: (K3369_RS05260) or (K3369_RS05250)

463. endopeptidase (RXN0-5195)
   a protein + H2O -> 2 a peptide + 2 H+  (cytosol)
   Genes: K3369_RS21750

464. tRNA adenosine(34) deaminase TadA (RXN0-1081)
   H+ + an adenosine34 in [tRNAArg2] + H2O -> an inosine34 in [tRNAArg2] + ammonium  (cytosol)
   Genes: K3369_RS25520

465. 50S ribosomal protein L3 N(5)-glutamine methyltransferase (RXN0-1241)
   S-adenosyl-L-methionine + a [ribosomal protein L3]-L-glutamine -> a [ribosomal protein L3]-N5-methyl-L-glutamine + S-adenosyl-L-homocysteine + H+  (cytosol)
   Genes: K3369_RS22325

466. dihydrouridine synthase (RXN0-1281)
   a uridine in tRNA + NADPH + H+ -> a 5,6-dihydrouridine in tRNA + NADP+  (cytosol)
   Genes: (K3369_RS21170) or (K3369_RS20685) or (K3369_RS04030)

467. bacterioferritin (RXN0-1483)
   4 Fe2+ + 4 H+ + dioxygen -> 4 Fe3+ + 2 H2O  (cytosol)
   Genes: (K3369_RS25120) or (K3369_RS28060)

468. G/U mismatch-specific DNA glycosylase (RXN0-1922)
   DNA containing a base with lesion + H2O -> a DNA containing an apurinic/apyrimidinic site + a modified nucleobase  (cytosol)
   Genes: K3369_RS11850

469. tRNA 2-selenouridine synthase (RXN0-2281)
   a 5-[(methylamino)methyl]-2-thiouridine34 in tRNA + selenophosphate + geranyl diphosphate + H2O -> (2E)-3,7-dimethylocta-2,6-diene-1-thiol + a 5-methylaminomethyl-2-selenouridine34 in tRNA + diphosphate + phosphate  (cytosol)
   Genes: K3369_RS10640

470. trans-aconitate 2-methyltransferase (RXN0-2441)
   S-adenosyl-L-methionine + trans-aconitate -> (E)-3-(methoxycarbonyl)pent-2-enedioate + S-adenosyl-L-homocysteine  (cytosol)
   Genes: K3369_RS07830

471. exodeoxyribonuclease V subunit gamma (RXN0-2605)
   a double stranded DNA + H2O -> a 5'-phosphooligonucleotide  (cytosol)
   Genes: (K3369_RS04425) or (K3369_RS04420) or (K3369_RS04430)

472. excinuclease ABC subunit UvrA (RXN0-2621)
   DNA with lesion + H2O -> DNA without lesion  (cytosol)
   Genes: (K3369_RS16850) or (K3369_RS28055) or (K3369_RS17205) or (K3369_RS20740)

473. A/G-specific adenine glycosylase (RXN0-2661)
   DNA with adenine:7,8-dihydro-8-oxoguanine mismatch + H2O -> a DNA containing an apurinic/apyrimidinic site + adenine  (cytosol)
   Genes: K3369_RS02565

474. RXN-15139
   adenine + 2 hydroxyl radical -> isoguanine + H2O  (cytosol)

475. thioredoxin peroxidase (RXN0-267)
   a reduced thioredoxin + hydrogen peroxide -> an oxidized thioredoxin + 2 H2O  (cytosol)
   Genes: (K3369_RS08030) or (K3369_RS14375) or (K3369_RS30185) or (K3369_RS10500) or (K3369_RS01450) or (K3369_RS18680) or (K3369_RS05185) or (K3369_RS25110) or (K3369_RS11890)

476. hydroxypyruvate reductase (NADP+) (RXN0-300)
   H+ + hydroxypyruvate + NADPH -> D-glycerate + NADP+  (cytosol)
   Genes: K3369_RS14575

477. hydroxypyruvate isomerase (RXN0-305)
   hydroxypyruvate <-> tartronate semialdehyde  (cytosol)
   Genes: K3369_RS22965

478. helicase (RXN0-4261)
   H2O + a supercoiled duplex DNA + ATP -> ADP + phosphate + 2 a single stranded DNA  (cytosol)
   Genes: (K3369_RS00220) or (K3369_RS00205) or (K3369_RS15690) or (K3369_RS08680) or (K3369_RS00005) or (K3369_RS24530) or (K3369_RS07370) or (K3369_RS24525) or (K3369_RS03640) or (K3369_RS00600) or (K3369_RS15785)

479. NAD(+) diphosphatase (RXN0-4401)
   NADH + H2O -> AMP + reduced β-nicotinamide D-ribonucleotide + 2 H+  (cytosol)
   Genes: K3369_RS14695

480. methionine ABC transporter ATP-binding protein (RXN0-4522)
   H2O [cytosol] + ATP [cytosol] + L-methionine [extracellular] -> phosphate [cytosol] + ADP [cytosol] + L-methionine [cytosol] + H+ [cytosol]
   Genes: (K3369_RS01960) or (K3369_RS01305) or (K3369_RS01310)

481. aminopeptidase (RXN0-5052)
   an aminopeptidase substrate + H2O -> a peptide + a proteinogenic amino acid + 2 H+  (cytosol)
   Genes: (K3369_RS14095) or (K3369_RS02810) or (K3369_RS22460) or (K3369_RS10115)

482. DDE-type integrase/transposase/recombinase (RXN0-5100)
   a DNA segment <-> a DNA segment in reverse orientation  (cytosol)
   Genes: (K3369_RS07115) or (K3369_RS00970)

483. alkene reductase (RXN0-5101)
   N-ethylmaleimide + NADPH + H+ -> N-ethylsuccinimide + NADP+  (cytosol)
   Genes: (K3369_RS19690) or (K3369_RS12150) or (K3369_RS07640) or (K3369_RS13550)

484. transposase (RXN0-5131)
   an insertion sequence element IS30 <-> an insertion sequence IS30 with integrated transposon  (cytosol)
   Genes: (K3369_RS25405) or (K3369_RS00970) or (K3369_RS01425) or (K3369_RS29125) or (K3369_RS22950) or (K3369_RS12450)

485. DNA-3-methyladenine glycosylase I (RXN0-5189)
   an N3-methyladenine in DNA + H2O -> a DNA containing an apurinic/apyrimidinic site + 3-methyladenine  (cytosol)
   Genes: (K3369_RS01025) or (K3369_RS23685)

486. lytic murein transglycosylase (RXN0-5190)
   a nascent peptidoglycan dimer (generic) -> a lipid II + a β-D-GlcNAc-(1→4)-N-acetyl-1,6-anhydromuramyl-pentapeptide  (cytosol)
   Genes: (K3369_RS06050) or (K3369_RS08990) or (K3369_RS27595) or (K3369_RS27630) or (K3369_RS19350)

487. lipid kinase YegS (RXN0-5223)
   a phosphatidylglycerol + ATP -> a phosphatidylglycerophosphate + ADP + H+  (cytosol)
   Genes: K3369_RS09875

488. serine hydroxymethyltransferase (RXN0-5234)
   DL-allothreonine -> acetaldehyde + glycine  (cytosol)
   Genes: (K3369_RS27175) or (K3369_RS28880)

489. NADH-quinone oxidoreductase subunit NuoN (RXN0-5330-YEAST)
   ubiquinone-6 + NADH + H+ -> ubiquinol-6 + NAD+  (cytosol)
   Genes: (K3369_RS11365) or (K3369_RS11370) or (K3369_RS11330) or (K3369_RS11325) or (K3369_RS11375) or (K3369_RS11340) or (K3369_RS11355) or (K3369_RS11385) or (K3369_RS11350) or (K3369_RS11345)

490. sensor domain-containing diguanylate cyclase (RXN0-5359)
   2 GTP -> cyclic di-3',5'-guanylate + 2 diphosphate  (cytosol)
   Genes: (K3369_RS24765) or (K3369_RS04440) or (K3369_RS24940) or (K3369_RS21755) or (K3369_RS07505) or (K3369_RS17905) or (K3369_RS18990) or (K3369_RS25900) or (K3369_RS22520) or (K3369_RS26060) or (K3369_RS09310) or (K3369_RS06330) or (K3369_RS12740) or (K3369_RS01860) or (K3369_RS30695) or (K3369_RS01230) or (K3369_RS27170) or (K3369_RS17590) or (K3369_RS28690) or (K3369_RS12200) or (K3369_RS04070) or (K3369_RS12935) or (K3369_RS19645) or (K3369_RS13955) or (K3369_RS07880)

491. bifunctional diguanylate cyclase/phosphodiesterase (RXN0-4181)
   cyclic di-3',5'-guanylate + H2O -> 5'-phosphoguanylyl(3'→5')guanosine + H+  (cytosol)
   Genes: (K3369_RS22520) or (K3369_RS30695)

492. FMN-dependent NADH-azoreductase (RXN0-5375)
   2 H+ + methyl red + 2 NADH -> anthranilate + N,N-dimethyl-1,4-phenylenediamine + 2 NAD+  (cytosol)
   Genes: (K3369_RS08505) or (K3369_RS16050)

493. L-glyceraldehyde 3-phosphate reductase (RXN0-5410)
   H+ + L-glyceraldehyde 3-phosphate + NADPH -> sn-glycerol 3-phosphate + NADP+  (cytosol)
   Genes: K3369_RS02040

494. GTPase/DUF3482 domain-containing protein (RXN0-5462)
   GTP + H2O -> H+ + GDP + phosphate  (cytosol)
   Genes: (K3369_RS03560) or (K3369_RS06035) or (K3369_RS29935) or (K3369_RS25645) or (K3369_RS27195)

495. RNA pyrophosphohydrolase (RXN0-5510)
   a 5' triphospho-[mRNA] + H2O -> a 5'-phospho-[mRNA] + diphosphate + H+  (cytosol)
   Genes: K3369_RS30010

496. phosphatidate cytidylyltransferase (RXN0-5515)
   CTP + a 2,3,4-saturated 1,2-diacyl-sn-glycerol 3-phosphate + H+ -> diphosphate + a CDP-2,3,4-saturated-diacylglycerol  (cytosol)
   Genes: (K3369_RS06870) or (K3369_RS18825)

497. 16S rRNA (guanine(966)-N(2))-methyltransferase RsmD (RXN0-6515)
   S-adenosyl-L-methionine + a guanine966 in 16S rRNA -> S-adenosyl-L-homocysteine + an N2-methylguanine966 in 16S rRNA + H+  (cytosol)
   Genes: K3369_RS29810

498. ribonuclease E (RXN0-6521)
   RNase E mRNA processing substrate + H2O -> RNase E processing product mRNA + an mRNA fragment  (cytosol)
   Genes: K3369_RS08925

499. ribonuclease E (RXN0-6522)
   a 9S rRNA + 2 H2O -> a 5S rRNA + 2 an rRNA fragment  (cytosol)
   Genes: K3369_RS08925

500. ribonuclease G (RXN0-6523)
   RNase G degradation substrate mRNA + H2O -> 2 an mRNA fragment  (cytosol)
   Genes: (K3369_RS05235) or (K3369_RS08925)

501. ribonuclease R (RXN0-6524)
   RNase II poly-A substrate mRNA + H2O -> RNase II substrate with no poly-A tail + AMP  (cytosol)
   Genes: K3369_RS03610

502. ribonuclease R (RXN0-6525)
   mutated tRNA + H2O -> a nucleoside 5'-monophosphate  (cytosol)
   Genes: K3369_RS03610

503. bifunctional 23S rRNA (guanine(2069)-N(7))-methyltransferase RlmK/23S rRNA (guanine(2445)-N(2))-methyltransferase RlmL (RXN0-6950)
   S-adenosyl-L-methionine + a guanine2069 in 23S rRNA -> an N7-methylguanine2069 in 23S rRNA + S-adenosyl-L-homocysteine  (cytosol)
   Genes: K3369_RS21760

504. alkanesulfonate monooxygenase (RXN0-6973)
   1-butanesulfonate + dioxygen + FMNH2 -> 1-butanal + sulfite + H2O + FMN + 2 H+  (cytosol)
   Genes: K3369_RS30170

505. 23S rRNA (adenine(2030)-N(6))-methyltransferase RlmJ (RXN0-6998)
   S-adenosyl-L-methionine + adenine2030 in 23S rRNA -> an N6-methyladenine2030 in 23S rRNA + S-adenosyl-L-homocysteine + H+  (cytosol)
   Genes: K3369_RS03230

506. UDP-N-acetylmuramate:L-alanyl-gamma-D-glutamyl- meso-diaminopimelate ligase (RXN0-7022)
   UDP-N-acetyl-α-D-muramate + L-alanyl-γ-D-glutamyl-meso-2,6-diaminopimeloyl-D-alanine + ATP -> UDP-N-acetylmuramoyl-L-alanyl-γ-D-glutamyl-meso-2,6-diaminopimeloyl-D-alanine + ADP + phosphate + H+  (cytosol)
   Genes: K3369_RS27725

507. ribonuclease R (RXN0-7023)
   RNase R degradation substrate RNA + H2O -> a nucleoside 5'-monophosphate + a diribonucleotide  (cytosol)
   Genes: K3369_RS03610

508. RXN0-7080
   CTP + 2 hydroxyl radical -> 5-hydroxy-CTP + H2O  (cytosol)

509. cupin domain-containing protein (RXN0-7090)
   a [50S ribosomal subunit protein L16]-L-arginine81 + 2-oxoglutarate + dioxygen -> a [50S ribosomal subunit protein L16]-(3R)-3-hydroxy-L-arginine81 + succinate + CO2  (cytosol)
   Genes: K3369_RS11405

510. tRNA cyclic N6-threonylcarbamoyladenosine(37) synthase TcdA (RXN0-7115)
   an N6-L-threonylcarbamoyladenine37 in tRNA + ATP -> a cyclic N6-L-threonylcarbamoyladenosine 37 in tRNA + ADP + phosphate  (cytosol)
   Genes: K3369_RS06490

511. isoprenoid biosynthesis glyoxalase ElbB (RXN0-7173)
   glyoxal + H2O -> glycolate + H+  (cytosol)
   Genes: K3369_RS30425

512. DNA oxidative demethylase AlkB (RXN0-7280)
   1-methyl-dATP + 2-oxoglutarate + dioxygen -> dATP + formaldehyde + succinate + CO2  (cytosol)
   Genes: K3369_RS16600

513. nucleotide 5'-monophosphate nucleosidase PpnN (RXN0-7352)
   GMP + H2O -> guanine + D-ribose 5-phosphate  (cytosol)
   Genes: K3369_RS17600

514. ATP-dependent helicase HrpB (RXN0-7388)
   a DNA:RNA duplex + ATP + H2O -> a single stranded DNA + a ribonucleic acid + ADP + phosphate  (cytosol)
   Genes: K3369_RS27465

515. DNA-directed RNA polymerase subunit alpha (DNA-DIRECTED-RNA-POLYMERASE-RXN)
   a nucleoside triphosphate + a ribonucleic acid -> diphosphate + a ribonucleic acid  (cytosol)
   Genes: (K3369_RS28230) or (K3369_RS05310) or (K3369_RS28235) or (K3369_RS00160) or (K3369_RS09960) or (K3369_RS28075)

516. polynucleotide adenylyltransferase PcnB (POLYNUCLEOTIDE-ADENYLYLTRANSFERASE-RXN)
   ATP + a ribonucleic acid -> diphosphate + a ribonucleic acid  (cytosol)
   Genes: K3369_RS26820

517. ribonuclease PH (TRNA-NUCLEOTIDYLTRANSFERASE-RXN)
   a ribonucleic acid + phosphate <-> a ribonucleic acid + a nucleoside diphosphate  (cytosol)
   Genes: K3369_RS00145

518. polyribonucleotide nucleotidyltransferase (2.7.7.8-RXN)
   a single-stranded RNA + phosphate <-> a single-stranded RNA + a nucleoside diphosphate  (cytosol)
   Genes: K3369_RS04925

519. DNA oxidative demethylase AlkB (RXN0-984)
   N1-methyladenine + dioxygen + 2-oxoglutarate -> adenine + CO2 + formaldehyde + succinate  (cytosol)
   Genes: K3369_RS16600

520. DNA oxidative demethylase AlkB (RXN0-986)
   an N1-ethyladenine in DNA + 2-oxoglutarate + dioxygen -> an adenine in DNA + acetaldehyde + succinate + CO2  (cytosol)
   Genes: K3369_RS16600

521. quinoprotein ethanol dehydrogenase (RXN1G01-41)
   ethylene glycol + 2 an oxidized cytochrome c550 -> glycolaldehyde + 2 a reduced cytochrome c550 + 2 H+  (cytosol)
   Genes: K3369_RS17755

522. quinoprotein ethanol dehydrogenase (RXN1G01-42)
   butan-1-ol + 2 an oxidized cytochrome c550 -> 1-butanal + 2 a reduced cytochrome c550 + 2 H+  (cytosol)
   Genes: K3369_RS17755

523. elongation factor P maturation arginine rhamnosyltransferase EarP (RXN1G01-67)
   dTDP-β-L-rhamnose + an [elongation factor P]-L-arginine -> an [elongation factor P]-N-(β-L-rhamnosyl)-L-arginine + dTDP + H+  (cytosol)
   Genes: K3369_RS09665

524. exo-alpha-sialidase (RXN1P3V-74)
   6'-sialyllactose + H2O -> lactose + N-acetylneuraminate  (cytosol)
   Genes: K3369_RS18395

525. NAD(P)H:quinone oxidoreductase (RXN1YI0-16)
   H+ [extracellular] + NADH [extracellular] + a plastoquinone [cytosol] -> NAD+ [extracellular] + a plastoquinol [cytosol]
   Genes: K3369_RS23675

526. 3-isopropylmalate dehydrogenase (RXNQT-4165)
   3-[(3'-methylsulfanyl)propyl]malate + NAD+ -> 6-(methylsulfanyl)-2-oxohexanoate + CO2 + NADH  (cytosol)
   Genes: K3369_RS20650

527. 3-isopropylmalate dehydrogenase (RXNQT-4168)
   3-[(4'-methylsulfanyl)butyl]malate + NAD+ -> 7-(methylsulfanyl)-2-oxoheptanoate + CO2 + NADH  (cytosol)
   Genes: K3369_RS20650

528. 3-isopropylmalate dehydrogenase (RXNQT-4171)
   3-[(5'-methylsulfanyl)pentyl]malate + NAD+ -> 8-(methylsulfanyl)-2-oxooctanoate + CO2 + NADH  (cytosol)
   Genes: K3369_RS20650

529. 3-isopropylmalate dehydrogenase (RXNQT-4174)
   3-[(6'-methylsulfanyl)hexyl]malate + NAD+ -> 9-(methylsulfanyl)-2-oxononanoate + CO2 + NADH  (cytosol)
   Genes: K3369_RS20650

530. 3-isopropylmalate dehydrogenase (RXNQT-4178)
   3-[(7'-methylsulfanyl)heptyl]malate + NAD+ -> 10-(methylsulfanyl)-2-oxodecanoate + CO2 + NADH  (cytosol)
   Genes: K3369_RS20650

531. thiopurine S-methyltransferase (THIOPURINE-S-METHYLTRANSFERASE-RXN)
   S-adenosyl-L-methionine + a thiopurine -> S-adenosyl-L-homocysteine + a thiopurine S-methylether + H+  (cytosol)
   Genes: K3369_RS09740

532. K(+)-transporting ATPase subunit F (TRANS-RXN-2)
   ATP [cytosol] + H2O [cytosol] + K+ [extracellular] -> K+ [cytosol] + ADP [cytosol] + phosphate [cytosol] + H+ [cytosol]
   Genes: (K3369_RS09510) or (K3369_RS09495) or (K3369_RS09505) or (K3369_RS09500)

533. LPS export ABC transporter ATP-binding protein (TRANS-RXN-237)
   lipid A-core oligosaccharide (E. coli K-12 core type) [cytosol] + ATP [cytosol] + H2O [cytosol] -> lipid A-core oligosaccharide (E. coli K-12 core type) [extracellular] + ADP [cytosol] + phosphate [cytosol] + H+ [cytosol]
   Genes: (K3369_RS06015) or (K3369_RS06010) or (K3369_RS05315)

534. phosphonate ABC transporter, permease protein PhnE (TRANS-RXN-238)
   ATP [cytosol] + an (aminoalkyl)phosphonate [extracellular] + H2O [cytosol] -> ADP [cytosol] + an (aminoalkyl)phosphonate [cytosol] + phosphate [cytosol] + H+ [cytosol]
   Genes: K3369_RS12035

535. magnesium-translocating P-type ATPase (TRANS-RXN-250)
   ATP [cytosol] + Mg2+ [extracellular] + H2O [cytosol] -> ADP [cytosol] + Mg2+ [cytosol] + phosphate [cytosol] + H+ [cytosol]
   Genes: K3369_RS18115

536. high-affinity branched-chain amino acid ABC transporter permease LivH (TRANS-RXN-312)
   L-phenylalanine [extracellular] + ATP [cytosol] + H2O [cytosol] -> L-phenylalanine [cytosol] + ADP [cytosol] + phosphate [cytosol] + H+ [cytosol]
   Genes: K3369_RS07480

537. protein transport by the Sec translocon (TRANS-RXN-468)
   an unfolded protein [cytosol] + H+ [extracellular] + ATP [cytosol] + H2O [cytosol] -> H+ [cytosol] + an unfolded protein [extracellular] + ADP [cytosol] + phosphate [cytosol]
   Genes: K3369_RS25760

538. lipoprotein (TRANS-RXN-477)
   a type IV effector protein [cytosol] + ATP [cytosol] + H2O [cytosol] -> a type IV effector protein [extracellular] + ADP [cytosol] + phosphate [cytosol] + H+ [cytosol]
   Genes: K3369_RS30545

539. methionine ABC transporter ATP-binding protein (TRANS-RXN0-202)
   H2O [cytosol] + ATP [cytosol] + D-methionine [extracellular] -> phosphate [cytosol] + ADP [cytosol] + D-methionine [cytosol] + H+ [cytosol]
   Genes: (K3369_RS01960) or (K3369_RS01305) or (K3369_RS01310)

540. glutamate/aspartate ABC transporter substrate-binding protein (TRANS-RXN0-222)
   ATP [cytosol] + L-aspartate [extracellular] + H2O [cytosol] -> ADP [cytosol] + L-aspartate [cytosol] + phosphate [cytosol] + H+ [cytosol]
   Genes: K3369_RS25205

541. 4-amino-4-deoxy-L-arabinose-phosphoundecaprenol flippase subunit ArnF (TRANS-RXN0-276)
   4-amino-4-deoxy-α-L-arabinopyranosyl ditrans,octacis-undecaprenyl phosphate [cytosol] -> 4-amino-4-deoxy-α-L-arabinopyranosyl ditrans,octacis-undecaprenyl phosphate [extracellular]
   Genes: (K3369_RS14850) or (K3369_RS14845)

542. multifunctional CCA addition/repair protein (TRNA-CYTIDYLYLTRANSFERASE-RXN)
   a tRNA precursor + 2 CTP + ATP -> a tRNA containing a 3' CCA end + 3 diphosphate  (cytosol)
   Genes: K3369_RS28550

543. tRNA (guanosine(46)-N7)-methyltransferase TrmB (TRNA-GUANINE-N7--METHYLTRANSFERASE-RXN)
   S-adenosyl-L-methionine + a guanine46 in tRNA -> an N7-methylguanine46 in tRNA + S-adenosyl-L-homocysteine  (cytosol)
   Genes: K3369_RS29755

544. tRNA pseudouridine(38-40) synthase TruA (TRNA-PSEUDOURIDINE-SYNTHASE-I-RXN)
   a uridine38-40 in tRNA -> a pseudouridine38-40 in tRNA  (cytosol)
   Genes: (K3369_RS22450) or (K3369_RS20630)

545. tRNA (uridine(54)-C5)-methyltransferase TrmA (TRNA-URACIL-5--METHYLTRANSFERASE-RXN)
   S-adenosyl-L-methionine + a uracil54 in tRNA -> a 5-methyluracil54 in tRNA + S-adenosyl-L-homocysteine + H+  (cytosol)
   Genes: K3369_RS27300

546. CpsD/CapB family tyrosine-protein kinase (2.7.10.1-RXN)
   ATP + a [protein]-L-tyrosine -> ADP + a [protein]-L-tyrosine phosphate + H+  (cytosol)
   Genes: (K3369_RS19115) or (K3369_RS21270)

547. low molecular weight protein-tyrosine-phosphatase (PROTEIN-TYROSINE-PHOSPHATASE-RXN)
   a [protein]-L-tyrosine phosphate + H2O -> phosphate + a [protein]-L-tyrosine  (cytosol)
   Genes: (K3369_RS08895) or (K3369_RS21275)

548. RXN-16454
   a [protein]-L-tyrosine + 2 dioxygen -> topaquinone + hydrogen peroxide + H+  (cytosol)

549. phosphoenolpyruvate--protein phosphotransferase (2.7.3.9-RXN)
   phosphoenolpyruvate + an [HPr]-L-histidine -> pyruvate + an [HPr protein]-Nπ-phospho-L-histidine  (cytosol)
   Genes: (K3369_RS04980) or (K3369_RS25535) or (K3369_RS06080) or (K3369_RS30005)

550. PTS fructose-like transporter subunit IIB (RXN-15084)
   an [HPr protein]-Nπ-phospho-L-histidine [cytosol] + D-fructose [extracellular] -> D-fructose 1-phosphate [cytosol] + an [HPr]-L-histidine [cytosol]
   Genes: K3369_RS04990

551. PTS fructose-like transporter subunit IIB (RXN-15150)
   an [HPr protein]-Nπ-phospho-L-histidine [cytosol] + keto-D-fructose [extracellular] -> keto-D-fructose 1-phosphate [cytosol] + an [HPr]-L-histidine [cytosol]
   Genes: K3369_RS04990

552. PTS fructose-like transporter subunit IIB (RXN-15151)
   an [HPr protein]-Nπ-phospho-L-histidine [cytosol] + D-fructofuranose [extracellular] -> D-fructofuranose 1-phosphate [cytosol] + an [HPr]-L-histidine [cytosol]
   Genes: K3369_RS04990

553. PTS fructose-like transporter subunit IIB (RXN-15152)
   an [HPr protein]-Nπ-phospho-L-histidine [cytosol] + α-D-fructofuranose [extracellular] -> α-D-fructofuranose 1-phosphate [cytosol] + an [HPr]-L-histidine [cytosol]
   Genes: K3369_RS04990

554. PTS fructose-like transporter subunit IIB (RXN-15154)
   an [HPr protein]-Nπ-phospho-L-histidine [cytosol] + β-D-fructofuranose [extracellular] -> β-D-fructofuranose 1-phosphate [cytosol] + an [HPr]-L-histidine [cytosol]
   Genes: K3369_RS04990

555. PTS fructose-like transporter subunit IIB (RXN-15155)
   an [HPr protein]-Nπ-phospho-L-histidine [cytosol] + D-fructopyranose [extracellular] -> D-fructopyranose 1-phosphate [cytosol] + an [HPr]-L-histidine [cytosol]
   Genes: K3369_RS04990

556. PTS fructose-like transporter subunit IIB (RXN-15157)
   an [HPr protein]-Nπ-phospho-L-histidine [cytosol] + β-D-fructopyranose [extracellular] -> β-D-fructopyranose 1-phosphate [cytosol] + an [HPr]-L-histidine [cytosol]
   Genes: K3369_RS04990

557. PTS system trehalose-specific EIIBC component (RXN-15180)
   an [HPr protein]-Nπ-phospho-L-histidine [cytosol] + α,β-trehalose [extracellular] -> α,β-trehalose 6-phosphate [cytosol] + an [HPr]-L-histidine [cytosol]
   Genes: K3369_RS25550

558. N-acetylglucosamine-specific PTS transporter subunit IIBC (RXN-15184)
   an [HPr protein]-Nπ-phospho-L-histidine [cytosol] + N-acetyl-α-D-glucosamine [extracellular] -> N-acetyl-α-D-glucosamine 6-phosphate [cytosol] + an [HPr]-L-histidine [cytosol]
   Genes: K3369_RS06075

559. N-acetylglucosamine-specific PTS transporter subunit IIBC (RXN-15185)
   an [HPr protein]-Nπ-phospho-L-histidine [cytosol] + N-acetyl-β-D-glucosamine [extracellular] -> N-acetyl-β-D-glucosamine 6-phosphate [cytosol] + an [HPr]-L-histidine [cytosol]
   Genes: K3369_RS06075

560. N-acetylglucosamine-specific PTS transporter subunit IIBC (TRANS-RXN-167)
   an [HPr protein]-Nπ-phospho-L-histidine [cytosol] + N-Acetyl-D-glucosamine [extracellular] -> an [HPr]-L-histidine [cytosol] + N-acetyl-D-glucosamine 6-phosphate [cytosol]
   Genes: K3369_RS06075

561. PTS system trehalose-specific EIIBC component (TRANS-RXN-168)
   an [HPr protein]-Nπ-phospho-L-histidine [cytosol] + α,α-trehalose [extracellular] -> α,α-trehalose 6-phosphate [cytosol] + an [HPr]-L-histidine [cytosol]
   Genes: K3369_RS25550

562. poly(3-hydroxyalkanoate) depolymerase (3.1.1.76-RXN)
   poly-3-hydroxyoctanoate + H2O -> poly-3-hydroxyoctanoate  (cytosol)
   Genes: K3369_RS02910

563. exodeoxyribonuclease III (3.1.11.2-RXN)
   a [DNA]-3'-hydroxyl + H2O -> a [DNA]-3'-hydroxyl + a 2'-deoxyribonucleoside 5'-monophosphate  (cytosol)
   Genes: (K3369_RS00135) or (K3369_RS11180) or (K3369_RS20810)

564. bifunctional protein-serine/threonine kinase/phosphatase (3.1.3.16-RXN)
   a [protein] (L-serine/L-threonine) phosphate + H2O -> a [protein]-(L-serine/L-threonine) + phosphate  (cytosol)
   Genes: (K3369_RS21790) or (K3369_RS23125) or (K3369_RS19980)

565. protein kinase (PROTEIN-KINASE-RXN)
   ATP + a [protein]-(L-serine/L-threonine) -> ADP + a [protein] (L-serine/L-threonine) phosphate + H+  (cytosol)
   Genes: (K3369_RS28535) or (K3369_RS22930) or (K3369_RS11045) or (K3369_RS00275) or (K3369_RS28745)

566. ABC-type zinc transporter (ABC-63-RXN)
   Zn2+ [extracellular] + H2O [cytosol] + ATP [cytosol] -> Zn2+ [cytosol] + ADP [cytosol] + phosphate [cytosol] + H+ [cytosol]
   Genes: K3369_RS01285

567. heavy metal translocating P-type ATPase (RXN0-5205)
   Zn2+ [cytosol] + ATP [cytosol] + H2O [cytosol] -> Zn2+ [extracellular] + ADP [cytosol] + phosphate [cytosol] + H+ [cytosol]
   Genes: (K3369_RS29295) or (K3369_RS21600) or (K3369_RS16235) or (K3369_RS29970) or (K3369_RS04270)

568. dephosphorylation of isocitrate dehydrogenase enzyme (DEPHOSICITDEHASE-RXN)
   a phosphorylated isocitrate dehydrogenase + H2O -> an isocitrate dehydrogenase + phosphate  (cytosol)
   Genes: K3369_RS08440

569. bifunctional isocitrate dehydrogenase kinase/phosphatase (PHOSICITDEHASE-RXN)
   an isocitrate dehydrogenase + ATP <-> a phosphorylated isocitrate dehydrogenase + ADP  (cytosol)
   Genes: K3369_RS08440

570. bifunctional [glutamate--ammonia ligase]-adenylyl-L-tyrosine phosphorylase/[glutamate--ammonia-ligase] adenylyltransferase (GSADENYLATION-RXN)
   a [glutamine-synthetase]-L-tyrosine + ATP -> diphosphate + a [glutamine synthetase]-O4-(5'-adenylyl)-L-tyrosine  (cytosol)
   Genes: K3369_RS03260

571. bifunctional [glutamate--ammonia ligase]-adenylyl-L-tyrosine phosphorylase/[glutamate--ammonia-ligase] adenylyltransferase (GSDEADENYLATION-RXN)
   a [glutamine synthetase]-O4-(5'-adenylyl)-L-tyrosine + phosphate -> a [glutamine-synthetase]-L-tyrosine + ADP  (cytosol)
   Genes: K3369_RS03260

572. pyruvate, water dikinase regulatory protein (RXN-13758)
   ADP + a pyruvate,water dikinase <-> [a pyruvate, water dikinase]-phosphate + AMP + H+  (cytosol)
   Genes: K3369_RS21850

573. pyruvate, water dikinase regulatory protein (RXN-13759)
   [a pyruvate, water dikinase]-phosphate + phosphate + H+ <-> a pyruvate,water dikinase + diphosphate  (cytosol)
   Genes: K3369_RS21850

574. menaquinol-cytochrome c reductase (RXN-14107)
   a menaquinol [cytosol] + 2 an oxidized c-type cytochrome [extracellular] -> a menaquinone [cytosol] + 2 H+ [extracellular] + 2 a reduced c-type cytochrome [extracellular]
   Genes: K3369_RS26195

575. NADH-quinone oxidoreductase subunit NuoN (RXN-20991)
   a menaquinone + NADH + H+ -> a menaquinol + NAD+  (cytosol)
   Genes: (K3369_RS11365) or (K3369_RS11370) or (K3369_RS11330) or (K3369_RS11325) or (K3369_RS11375) or (K3369_RS11340) or (K3369_RS11355) or (K3369_RS11385) or (K3369_RS11350) or (K3369_RS11345)

576. cytochrome bd-I oxidase subunit CydX (RXN-20993)
   dioxygen [cytosol] + 2 a menaquinol [cytosol] + 4 H+ [cytosol] -> 2 a menaquinone [cytosol] + 4 H+ [extracellular] + 2 H2O [cytosol]
   Genes: K3369_RS12565

577. NADPH dehydrogenase (quinone) (RXN-22595)
   a menaquinone + NADPH + H+ -> a menaquinol + NADP+  (cytosol)
   Genes: (K3369_RS08185) or (K3369_RS04550) or (K3369_RS04530)

578. quinone-dependent dihydroorotate dehydrogenase (RXN0-6554)
   (S)-dihydroorotate + a menaquinone -> orotate + a menaquinol  (cytosol)
   Genes: K3369_RS21770

579. NADH-quinone oxidoreductase subunit NuoN (RXN0-7123)
   NADH + a menaquinone + H+ -> a menaquinol + NAD+  (cytosol)
   Genes: (K3369_RS11365) or (K3369_RS11370) or (K3369_RS11330) or (K3369_RS11325) or (K3369_RS11375) or (K3369_RS11340) or (K3369_RS11355) or (K3369_RS11385) or (K3369_RS11350) or (K3369_RS11345)

580. electron transfer flavoprotein subunit beta (RXN-16702)
   (E)-caffeoyl-CoA + 2 NADH + 2 an oxidized ferredoxin [iron-sulfur] cluster -> hydrocaffeoyl-CoA + 2 NAD+ + 2 a reduced ferredoxin [iron-sulfur] cluster  (cytosol)
   Genes: K3369_RS28930

581. tRNA uracil 4-sulfurtransferase ThiI (RXN-18388)
   a [ThiI sulfur-carrier protein]-S-sulfanyl-L-cysteine + a uracil in tRNA + ATP + 2 a reduced ferredoxin [iron-sulfur] cluster + H+ -> a 4-thiouracil in tRNA + a [ThiI sulfur-carrier protein]-L-cysteine + AMP + diphosphate + 2 an oxidized ferredoxin [iron-sulfur] cluster  (cytosol)
   Genes: K3369_RS02685

582. tRNA U4 sulfurtransferase (TRNA-S-TRANSFERASE-RXN)
   an [L-cysteine desulfurase]-S-sulfanyl-L-cysteine + a cytosine32 in tRNA + ATP + 2 a reduced ferredoxin [iron-sulfur] cluster + H+ -> an [L-cysteine desulfurase]-L-cysteine + a 2-thiocytosine32 in tRNA + AMP + diphosphate + 2 an oxidized ferredoxin [iron-sulfur] cluster  (cytosol)
   Genes: (K3369_RS23690) or (K3369_RS02685)

583. lytic murein transglycosylase (RXN-17391)
   a mature peptidoglycan (meso-DAP containing) -> a mature peptidoglycan (meso-DAP containing) + GlcNAc-1,6-anhMurNAc-L-Ala-γ-D-Glu-DAP-D-Ala  (cytosol)
   Genes: (K3369_RS06050) or (K3369_RS27595) or (K3369_RS27630) or (K3369_RS08990)

584. beta-N-acetylhexosaminidase (RXN-18082)
   chitin + H2O -> chitin + N-Acetyl-D-glucosamine  (cytosol)
   Genes: K3369_RS21415

585. polyphosphate kinase 2 (RXN-20670)
   long chain polyphosphate + GDP -> GTP + long chain polyphosphate  (cytosol)
   Genes: K3369_RS14985

586. cytochrome bo3 ubiquinol oxidase (RXN-21817)
   8 H+ [cytosol] + 2 a ubiquinol [cytosol] + dioxygen [cytosol] -> 8 H+ [extracellular] + 2 a ubiquinone [cytosol] + 2 H2O [cytosol]
   Genes: (K3369_RS25960) or (K3369_RS25975) or (K3369_RS25965) or (K3369_RS25970)

587. dihydroorotate dehydrogenase (RXN0-6491)
   a ubiquinone + (S)-dihydroorotate -> a ubiquinol + orotate  (cytosol)
   Genes: K3369_RS21770

588. electron transfer flavoprotein-ubiquinone oxidoreductase (RXN66-550)
   a ubiquinone + a reduced electron-transfer flavoprotein -> a ubiquinol + an oxidized electron-transfer flavoprotein + H+  (cytosol)
   Genes: K3369_RS09150